SRR9220620.asm1 (Gibbons-Lab/2021_microbiome_course_data): Cell Wall/Membrane/Envelope Metabolism
Organism: an organism or community that the file does not name
3 reactions and 3 genes.
The model file names no subsystems; reactions are grouped by the subsystem or pathway that their identifiers have in BiGG, VMH, KEGG or MetaCyc, so a group may be only a fragment of its pathway.

- H2O + 1D-myo-Inositol 1-phosphate -> Myo-Inositol + Phosphate in the cytosol. Myo-inositol 1-phosphatase, encoded by k141_97_67.
- N-Acetyl-D-glucosamine 1-phosphate + UTP + H+ -> Diphosphate + UDP-N-acetyl-D-glucosamine in the cytosol. UDP-N-acetylglucosamine diphosphorylase, encoded by k141_77_8.
- Phosphoenolpyruvate + UDP-N-acetyl-D-glucosamine -> Phosphate + UDP-N-acetyl-3-O-(1-carboxyvinyl)-D-glucosamine in the cytosol. UDP-N-acetylglucosamine 1-carboxyvinyltransferase, encoded by k141_83_79.